# Cardiolipin Biosynthesis CL(i-13:0/a-13:0/i-16:0/a-25:0)[rac] (SMP0408891)

Organism: Mus musculus
Category: Metabolite Pathway / Metabolic

## Summary
Cardiolipin (CL) is an important component of the inner mitochondrial membrane where it constitutes about 20% of the total lipid composition. It is essential for the optimal function of numerous enzymes that are involved in mitochondrial energy metabolism (Wikipedia). Cardiolipin biosynthesis occurs mainly in the mitochondria, but there also exists an alternative synthesis route for CDP-diacylglycerol that takes place in the endoplasmic reticulum. This second route may supplement this pathway. All membrane-localized enzymes are coloured dark green in the image. First, dihydroxyacetone phosphate (or glycerone phosphate) from glycolysis is used by the cytosolic enzyme glycerol-3-phosphate dehydrogenase [NAD(+)] to synthesize sn-glycerol 3-phosphate. Second, the mitochondrial outer membrane enzyme glycerol-3-phosphate acyltransferase esterifies an acyl-group to the sn-1 position of sn-glycerol 3-phosphate to form 1-acyl-sn-glycerol 3-phosphate (lysophosphatidic acid or LPA). Third, the enzyme 1-acyl-sn-glycerol-3-phosphate acyltransferase converts LPA into phosphatidic acid (PA or 1,2-diacyl-sn-glycerol 3-phosphate) by esterifying an acyl-group to the sn-2 position of the glycerol backbone. PA is then transferred to the inner mitochondrial membrane to continue cardiolipin synthesis. Fourth, magnesium-dependent phosphatidate cytidylyltransferase catalyzes the conversion of PA into CDP-diacylglycerol. Fifth, CDP-diacylglycerol--glycerol-3-phosphate 3-phosphatidyltransferase synthesizes phosphatidylglycerophosphate (PGP). Sixth, phosphatidylglycerophosphatase and protein-tyrosine phosphatase dephosphorylates PGP to form phosphatidylglycerol (PG). Last, cardiolipin synthase catalyzes the synthesis of cardiolipin by transferring a phosphatidyl group from a second CDP-diacylglycerol to PG. It requires a divalent metal cation cofactor.

## Proteins
Glycerol-3-phosphate dehydrogenase [NAD(+)], cytoplasmic (Gpd1, P13707); Glycerol-3-phosphate dehydrogenase [NAD(+)], cytoplasmic (Gpd1, Q5DTS5); 1-Acyl-sn-glycerol-3-phosphate acyltransferase epsilon (Agpat5, Q9D1E8); 1-acyl-sn-glycerol-3-phosphate acyltransferase epsilon (Agpat5, Q8CGN6); Phosphatidate cytidylyltransferase 2 (Cds2, Q99L43); Phosphatidate cytidylyltransferase 2 (Cds2, Q6NSU1); CDP-diacylglycerol--glycerol-3-phosphate 3-phosphatidyltransferase, mitochondrial (Pgs1, Q8BHF7); CDP-diacylglycerol--glycerol-3-phosphate 3-phosphatidyltransferase, mitochondrial (Pgs1, Q8R4R7); Phosphatidylglycerophosphatase and protein-tyrosine phosphatase 1 (Ptpmt1, Q66GT5); Phosphatidylglycerophosphatase and protein-tyrosine phosphatase 1 (Ptpmt1, Q9D622); Glycerol-3-phosphate acyltransferase; Cardiolipin synthase

## Genes in the diagram
Gpam, Crls1

## Metabolites
Anteisotridecanoyl-CoA; CDP-DG(i-13:0/a-13:0); CDP-DG(i-16:0/a-25:0); Coenzyme A; Cytidine monophosphate; Cytidine triphosphate; Dihydroxyacetone phosphate; Glycerol 3-phosphate; Hydrogen Ion; Isotridecanoyl-CoA; LysoPA(i-13:0/0:0); NAD; NADH; PA(i-13:0/a-13:0); PG(16:0/16:0); PGP(i-13:0/a-13:0); Phosphate; Pyrophosphate; Water

## Reactions among these elements
1. Dihydroxyacetone phosphate + NADH => Glycerol 3-phosphate + NAD; catalyst: Glycerol-3-phosphate dehydrogenase [NAD(+)], cytoplasmic (Gpd1)
2. Isotridecanoyl-CoA + Glycerol 3-phosphate => Coenzyme A + LysoPA(i-13:0/0:0); catalyst: Glycerol-3-phosphate acyltransferase
3. LysoPA(i-13:0/0:0) + Anteisotridecanoyl-CoA => PA(i-13:0/a-13:0) + Coenzyme A; catalyst: 1-Acyl-sn-glycerol-3-phosphate acyltransferase epsilon
4. Cytidine triphosphate + PA(i-13:0/a-13:0) => Pyrophosphate + CDP-DG(i-13:0/a-13:0); catalyst: Phosphatidate cytidylyltransferase 2
5. CDP-DG(i-13:0/a-13:0) + Glycerol 3-phosphate => PGP(i-13:0/a-13:0) + Cytidine monophosphate; catalyst: CDP-diacylglycerol--glycerol-3-phosphate 3-phosphatidyltransferase, mitochondrial

## References
PMID 3027100, PMID 3755721, PMID 3015943, PMID 1721057, PMID 16682971, PMID 16141072